Paenibacillus_polymyxa_IIF5SW_B3 (RamanLab/Metabolic-Modelling-of-the-ISS-Microbiome): Methane metabolism
Organism: Paenibacillus polymyxa
4 reactions and 4 genes.
The model file names no subsystems; reactions are grouped by the subsystem or pathway that their identifiers have in BiGG, VMH, KEGG or MetaCyc, so a group may be only a fragment of its pathway.

reaction | equation | compartment | EC | gene rule | PMID
D-arabino-hex-3-ulose-6-phosphate isomerase | D-arabino-6-Phospho-hex-3-ulose ⇌ D-fructose-6-phosphate | cytosol | 5.3.1.27 | HUN97_15855 | -
ATP:D-fructose-6-phosphate 1-phosphotransferase | ATP + D-fructose-6-phosphate ⇌ ADP + H+ + D-fructose-1,6-bisphosphate | cytosol | 2.7.1.11 | HUN97_02090 | -
D-Fructose-1,6-bisphosphate 1-phosphohydrolase | H2O + D-fructose-1,6-bisphosphate → Phosphate + D-fructose-6-phosphate | cytosol | 3.1.3.11 | HUN97_25070 | -
D-fructose-1,6-bisphosphate D-glyceraldehyde-3-phosphate-lyase (glycerone-phosphate-forming) | D-fructose-1,6-bisphosphate ⇌ Glycerone-phosphate + Glyceraldehyde3-phosphate | cytosol | 4.1.2.13 | HUN97_24995 | -

Genes: HUN97_02090, HUN97_25070, HUN97_24995, HUN97_15855